One subsystem of SRR9220335.asm1 (Gibbons-Lab/2021_microbiome_course_data), a genome-scale metabolic model of an organism or community that the file does not name: 227 reactions and 256 genes (part 1 of 2).
The model file names no subsystems; reactions are grouped by the subsystem or pathway that their identifiers have in BiGG, VMH, KEGG or MetaCyc, so a group may be only a fragment of its pathway.

1. 2  hydroxymethyl phenol transport inout via proton symport
   2 Hydroxymethyl phenol [extracellular space] + H+ [extracellular space] ⇌ 2 Hydroxymethyl phenol [cytosol] + H+ [cytosol]

2. Guanosine 3  phsophate transport inout via proton symport
   Guanosine 3 phosphate [extracellular space] + H+ [extracellular space] → Guanosine 3 phosphate [cytosol] + H+ [cytosol]

3. Trans-4-Hydroxy-L-proline transport (transport mechanism unknown - evidence from biolog data)
   Trans 4 Hydroxy L proline [extracellular space] ⇌ Trans 4 Hydroxy L proline [cytosol]

4. 4-hydroxy-L-threonine transport
   4-Hydroxy-L-threonine [extracellular space] ⇌ 4-Hydroxy-L-threonine [periplasm]
   Genes: k141_130_69 or k141_181_26 or k141_185_101 or k141_301_40

5. N-Acetyl-D-glucosamine transport via PEP:Pyr PTS
   N-Acetyl-D-glucosamine [extracellular space] + Phosphoenolpyruvate [cytosol] → N-Acetyl-D-glucosamine 6-phosphate [cytosol] + Pyruvate [cytosol]
   Genes: k141_109_88 or k141_55_26 or (k141_109_88 and k141_116_99) or (k141_109_88 and k141_116_99 and k141_254_60)

6. Galactose transport via PTS
   D-Galactose [extracellular space] + Phosphoenolpyruvate [cytosol] ⇌ D-Galactose 6-phosphate [cytosol] + Pyruvate [cytosol]
   Genes: k141_109_88 and k141_169_225 and k141_227_11

7. Lactose transport via PEP:Pyr PTS
   Lactose [extracellular space] + Phosphoenolpyruvate [cytosol] ⇌ Lactose-6-phosphate [cytosol] + Pyruvate [cytosol]
   Genes: k141_169_225 and k141_227_11

8. Adenosine transport in via proton symport
   Adenosine [extracellular space] + H+ [extracellular space] → Adenosine [cytosol] + H+ [cytosol]
   Genes: k141_116_47 or k141_238_48

9. Dipeptide transport via ABC system ala-gln
   Ala-Gln [extracellular space] + ATP [cytosol] + H2O [cytosol] → ADP [cytosol] + Ala-Gln [cytosol] + H+ [cytosol] + Phosphate [cytosol]
   Genes: k141_190_16

10. Dipeptide transport via ABC system ala-gly
   L-alanylglycine [extracellular space] + ATP [cytosol] + H2O [cytosol] → ADP [cytosol] + L-alanylglycine [cytosol] + H+ [cytosol] + Phosphate [cytosol]
   Genes: k141_190_16

11. Dipeptide transport via ABC system ala-his
   Ala-His [extracellular space] + ATP [cytosol] + H2O [cytosol] → ADP [cytosol] + Ala-His [cytosol] + H+ [cytosol] + Phosphate [cytosol]
   Genes: k141_190_16

12. Dipeptide transport via ABC system ala-leu
   Ala-Leu [extracellular space] + ATP [cytosol] + H2O [cytosol] → ADP [cytosol] + Ala-Leu [cytosol] + H+ [cytosol] + Phosphate [cytosol]
   Genes: k141_190_16

13. Dipeptide transport via ABC system ala-thr
   Ala-L-Thr-L [extracellular space] + ATP [cytosol] + H2O [cytosol] → ADP [cytosol] + Ala-L-Thr-L [cytosol] + H+ [cytosol] + Phosphate [cytosol]
   Genes: k141_190_16

14. L-alanine transport via ABC system
   L-Alanine [extracellular space] + ATP [cytosol] + H2O [cytosol] → ADP [cytosol] + L-Alanine [cytosol] + H+ [cytosol] + Phosphate [cytosol]
   Genes: k141_130_49 or k141_169_51 or k141_169_52 or k141_315_38 or (k141_180_116 and k141_180_117 and k141_180_118 and k141_180_119)

15. Arbutin transport via PEPPyr PTS
   Arbutin [extracellular space] + Phosphoenolpyruvate [cytosol] → Arbutin 6-phosphate [cytosol] + Pyruvate [cytosol]
   Genes: k141_109_88 or (k141_109_88 and k141_25_6)

16. L-arabinose transport via proton symport
   L-Arabinose [extracellular space] + H+ [extracellular space] → L-Arabinose [cytosol] + H+ [cytosol]
   Genes: k141_104_134 or k141_292_26

17. L-ascorbate transport via PEP:Pyr PTS
   L-Ascorbate [extracellular space] + Phosphoenolpyruvate [cytosol] → L-ascorbate-6-phosphate [cytosol] + Pyruvate [cytosol]
   Genes: k141_109_88 and k141_61_57

18. L asparagine reversible transport via proton symport
   L-Asparagine [extracellular space] + H+ [extracellular space] → L-Asparagine [cytosol] + H+ [cytosol]
   Genes: k141_238_56 or k141_328_45 or k141_61_5

19. Arsenite transport via diffusion (extracellular to cytoplasm)
   Arsenite [cytosol] ⇌ Arsenite [extracellular space]
   Genes: k141_153_14

20. Arsenate transporter
   Arsenate [cytosol] → Arsenate [extracellular space]
   Genes: k141_153_14

21. L-aspartate transport via ABC system, EC 3.6.3.21
   L-Aspartate [extracellular space] + ATP [cytosol] + H2O [cytosol] → ADP [cytosol] + L-Aspartate [cytosol] + H+ [cytosol] + Phosphate [cytosol]
   Genes: k141_130_49 or k141_169_51 or k141_169_52 or k141_315_38 or (k141_169_51 and k141_169_52) or (k141_116_112 and k141_116_113 and k141_116_114 and k141_116_115)

22. L aspartate reversible transport via proton symport
   L-Aspartate [extracellular space] + H+ [extracellular space] → L-Aspartate [cytosol] + H+ [cytosol]
   Genes: k141_104_122 or k141_238_56 or k141_242_47 or k141_328_45 or k141_61_5

23. Beta Alanine transport in via proton symport
   Beta-Alanine [extracellular space] + H+ [extracellular space] → Beta-Alanine [cytosol] + H+ [cytosol]
   Genes: k141_67_23

24. Butanediol transport inout via proton symport
   R R 2 3 Butanediol [extracellular space] + H+ [extracellular space] → R R 2 3 Butanediol [cytosol] + H+ [cytosol]

25. Butanesulfonate transport via ABC system
   ATP [cytosol] + Butanesulfonate [extracellular space] + H2O [cytosol] → ADP [cytosol] + Butanesulfonate [cytosol] + H+ [cytosol] + Phosphate [cytosol]
   Genes: k141_130_64 and k141_327_4

26. Calcium efflux  via ABC system, EC 3.6.3.8
   ATP [cytosol] + Calcium [cytosol] + H2O [cytosol] → ADP [cytosol] + Calcium [extracellular space] + H+ [cytosol] + Phosphate [cytosol]
   Genes: k141_61_112

27. Calcium transport inout via proton antiporter
   Calcium [cytosol] + H+ [extracellular space] → Calcium [extracellular space] + H+ [cytosol]
   Genes: k141_164_34

28. Cytochrome c peroxidase
   2 Ferrocytochrome c C42H53FeN8O6S2 [cytosol] + Hydrogen peroxide [periplasm] → 2 Ferricytochrome c C42H52FeN8O6S2 [cytosol] + 2 H2O [periplasm]
   Genes: k141_245_22

29. Cadmium transport out via ABC system, EC 3.6.3.3, 3.6.3.46
   ATP [cytosol] + Cadmium [cytosol] + H2O [cytosol] → ADP [cytosol] + Cadmium [extracellular space] + H+ [cytosol] + Phosphate [cytosol]
   Genes: k141_180_131 or k141_66_9

30. Cellobiose transport via ATP transporter
   ATP [cytosol] + Cellobiose [extracellular space] + H2O [cytosol] → ADP [cytosol] + Cellobiose [cytosol] + H+ [cytosol] + Phosphate [cytosol]
   Genes: k141_185_49 and k141_209_5

31. Choline sulfate transport in via ABC system
   ATP [cytosol] + Choline sulfate [extracellular space] + H2O [cytosol] → ADP [cytosol] + Choline sulfate [cytosol] + H+ [cytosol] + Phosphate [cytosol]
   Genes: k141_143_10 and k141_143_11

32. L-carnitine transport via ABC system
   ATP [cytosol] + L-Carnitine [extracellular space] + H2O [cytosol] → ADP [cytosol] + L-Carnitine [cytosol] + H+ [cytosol] + Phosphate [cytosol]
   Genes: k141_143_10 or (k141_143_10 and k141_143_11)

33. Cytosine transport in via proton symport
   Cytosine [extracellular space] + H+ [extracellular space] → Cytosine [cytosol] + H+ [cytosol]
   Genes: k141_116_47 or k141_257_33

34. Crotonobetaine transport in via ABC system
   ATP [cytosol] + Crotonobetaine [extracellular space] + H2O [cytosol] → ADP [cytosol] + Crotonobetaine [cytosol] + H+ [cytosol] + Phosphate [cytosol]
   Genes: k141_143_10 or (k141_143_10 and k141_143_11)

35. L-cysteine transport via ABC system, EC 3.6.3.21
   ATP [cytosol] + L-Cysteine [extracellular space] + H2O [cytosol] → ADP [cytosol] + L-Cysteine [cytosol] + H+ [cytosol] + Phosphate [cytosol]
   Genes: k141_130_49 or k141_169_51 or k141_169_52 or k141_315_38 or (k141_169_51 and k141_244_32)

36. Cytidine transport in via proton symport
   Cytidine [extracellular space] + H+ [extracellular space] → Cytidine [cytosol] + H+ [cytosol]
   Genes: k141_238_48 or k141_238_51 or k141_51_29

37. Major Facilitator(MFS) TCDB:2.A.1.14.6
   Chloride [extracellular space] ⇌ Chloride [cytosol]
   Genes: k141_204_28

38. D-alanine transport via proton symport
   D-Alanine [extracellular space] + H+ [extracellular space] → D-Alanine [cytosol] + H+ [cytosol]
   Genes: k141_196_38 or k141_61_78 or k141_99_121

39. Dodecanoate transport via proton symport
   Dodecanoate (n-C12:0) [periplasm] + H+ [periplasm] → Dodecanoate (n-C12:0) [cytosol] + H+ [cytosol]
   Genes: k141_244_74

40. Dihydroxyacetone transport via facilitated diffusion
   Dihydroxyacetone [extracellular space] ⇌ Dihydroxyacetone [cytosol]
   Genes: k141_122_59

41. Dipeptide transport via ABC system  ala asp
   Ala L asp L [extracellular space] + ATP [cytosol] + H2O [cytosol] → ADP [cytosol] + Ala L asp L [cytosol] + H+ [cytosol] + Phosphate [cytosol]
   Genes: k141_190_16 or (k141_185_83 and k141_209_6 and k141_209_7 and k141_209_8)

42. Dipeptide transport via ABC system  gly glu
   ATP [cytosol] + Gly glu L [extracellular space] + H2O [cytosol] → ADP [cytosol] + Gly glu L [cytosol] + H+ [cytosol] + Phosphate [cytosol]
   Genes: k141_190_16 or (k141_185_83 and k141_209_6 and k141_209_7 and k141_209_8)

43. Dipeptide transport via ABC system  met ala
   ATP [cytosol] + H2O [cytosol] + Met L ala L C8H16N2O3S [extracellular space] → ADP [cytosol] + H+ [cytosol] + Met L ala L C8H16N2O3S [cytosol] + Phosphate [cytosol]
   Genes: k141_190_16 or (k141_185_83 and k141_209_6 and k141_209_7 and k141_209_8)

44. Dipeptide transport via ABC system  gly asp
   ATP [cytosol] + Gly asp L [extracellular space] + H2O [cytosol] → ADP [cytosol] + Gly asp L [cytosol] + H+ [cytosol] + Phosphate [cytosol]
   Genes: k141_190_16 or (k141_185_83 and k141_209_6 and k141_209_7 and k141_209_8)

45. Dipeptide transport via ABC system  gly pro L
   ATP [cytosol] + Gly pro L C7H12N2O3 [extracellular space] + H2O [cytosol] → ADP [cytosol] + Gly pro L C7H12N2O3 [cytosol] + H+ [cytosol] + Phosphate [cytosol]
   Genes: k141_190_16 or (k141_185_83 and k141_209_6 and k141_209_7 and k141_209_8)

46. Dipeptide transport via ABC system  cgly
   ATP [cytosol] + Cys Gly [extracellular space] + H2O [cytosol] → ADP [cytosol] + Cys Gly [cytosol] + H+ [cytosol] + Phosphate [cytosol]
   Genes: k141_190_16 or (k141_185_83 and k141_209_6 and k141_209_7 and k141_209_8)

47. Dipeptide transport via ABC system  ala glu
   Ala L glu L [extracellular space] + ATP [cytosol] + H2O [cytosol] → ADP [cytosol] + Ala L glu L [cytosol] + H+ [cytosol] + Phosphate [cytosol]
   Genes: k141_190_16 or (k141_185_83 and k141_209_6 and k141_209_7 and k141_209_8)

48. Dipeptide transport via ABC system  gly asn
   ATP [cytosol] + Gly asn L [extracellular space] + H2O [cytosol] → ADP [cytosol] + Gly asn L [cytosol] + H+ [cytosol] + Phosphate [cytosol]
   Genes: k141_190_16 or (k141_185_83 and k141_209_6 and k141_209_7 and k141_209_8)

49. 5-Deoxy-D-ribose transport by diffusion
   5'-deoxyribose [cytosol] → 5'-deoxyribose [extracellular space]

50. S-methyl-5-thio-D-ribose 1-phosphate transport via diffusion
   5-Methylthio-5-deoxy-D-ribulose 1-phosphate [cytosol] → 5-Methylthio-5-deoxy-D-ribulose 1-phosphate [extracellular space]

51. D-serine transport via proton symport
   H+ [extracellular space] + D-Serine [extracellular space] → H+ [cytosol] + D-Serine [cytosol]
   Genes: k141_196_38 or k141_61_78 or k141_99_121

52. 1-deoxy-d-xyluose transport
   1-deoxy-D-xylulose [extracellular space] ⇌ 1-deoxy-D-xylulose [periplasm]
   Genes: k141_130_69 or k141_181_26 or k141_185_101 or k141_301_40

53. Ethanolamine transport inout via proton symport
   Ethanolamine [extracellular space] + H+ [extracellular space] → Ethanolamine [cytosol] + H+ [cytosol]
   Genes: k141_109_61

54. Ethanesulfonate transport via ABC system
   ATP [cytosol] + Ethanesulfonate [extracellular space] + H2O [cytosol] → ADP [cytosol] + Ethanesulfonate [cytosol] + H+ [cytosol] + Phosphate [cytosol]
   Genes: k141_130_64 and k141_327_4

55. Iron (II) transport via ABC system
   ATP [cytosol] + Fe2+ [extracellular space] + H2O [cytosol] → ADP [cytosol] + Fe2+ [cytosol] + H+ [cytosol] + Phosphate [cytosol]
   Genes: k141_116_171 or k141_180_69 or (k141_116_169 and k141_154_11) or (k141_116_169 and k141_116_170 and k141_116_171) or (k141_116_171 and k141_154_11 and k141_154_12 and k141_154_13)

56. Iron transport from ferric-dicitrate via ABC system
   ATP [cytosol] + Fe(III)dicitrate [extracellular space] + H2O [cytosol] → ADP [cytosol] + 2 Citrate [cytosol] + Iron (Fe3+) [cytosol] + H+ [cytosol] + Phosphate [cytosol]
   Genes: k141_116_169 and k141_116_170

57. Ferric iron uptake, plasma membrane
   Iron (Fe3+) [extracellular space] ⇌ Iron (Fe3+) [cytosol]
   Genes: (k141_254_135 and k141_254_136) or (k141_254_136 and k141_319_17)

58. Iron (III) transport via ABC system, EC 3.6.3.30
   ATP [cytosol] + Iron (Fe3+) [extracellular space] + H2O [cytosol] → ADP [cytosol] + Iron (Fe3+) [cytosol] + H+ [cytosol] + Phosphate [cytosol]
   Genes: k141_116_171 or k141_117_28 or k141_153_27 or k141_153_28 or k141_164_13 or (k141_153_27 and k141_153_28) or (k141_153_27 and k141_164_12) or (k141_153_28 and k141_164_13) or (k141_164_12 and k141_164_13)

59. Iron  III  dicitrate transport via ABC system
   ATP [cytosol] + 2 Citrate [extracellular space] + Iron (Fe3+) [extracellular space] + H2O [cytosol] → ADP [cytosol] + 2 Citrate [cytosol] + Iron (Fe3+) [cytosol] + H+ [cytosol] + Phosphate [cytosol]
   Genes: k141_153_27 or k141_154_14 or (k141_153_27 and k141_153_28) or (k141_164_12 and k141_164_13) or (k141_116_169 and k141_154_11 and k141_154_13)

60. Formate transport in via proton symport
   Formate [extracellular space] + H+ [extracellular space] → Formate [cytosol] + H+ [cytosol]
   Genes: k141_109_18 or k141_89_5

61. D-fructose transport via PEP:Pyr PTS
   D-Fructose [extracellular space] + Phosphoenolpyruvate [cytosol] → D-Fructose 1-phosphate [cytosol] + Pyruvate [cytosol]
   Genes: k141_238_45 or k141_258_55 or (k141_109_88 and k141_169_144) or (k141_109_88 and k141_169_145) or (k141_109_88 and k141_169_146) or (k141_109_88 and k141_238_45) or (k141_122_87 and k141_122_88) or (k141_169_144 and k141_258_53) or (k141_169_144 and k141_258_52 and k141_262_26) or (k141_169_144 and k141_258_53 and k141_262_27) or (k141_109_88 and k141_169_144 and k141_169_145 and k141_169_146) or (k141_169_144 and k141_169_146 and k141_258_53 and k141_262_27)

62. D-fructose transport in via proton symport (periplasm)
   D-Fructose [periplasm] + H+ [periplasm] → D-Fructose [cytosol] + H+ [cytosol]
   Genes: k141_185_45

63. Fumarate reversible transport via symport
   Fumarate [extracellular space] + H+ [extracellular space] → Fumarate [cytosol] + H+ [cytosol]
   Genes: k141_169_259 or k141_245_12

64. D-galactonate transport via proton symport, reversible
   D-Galactonate [extracellular space] + H+ [extracellular space] → D-Galactonate [cytosol] + H+ [cytosol]
   Genes: k141_258_46

65. Galactarate transport in via proton symport
   D Galactarate [extracellular space] + H+ [extracellular space] → D Galactarate [cytosol] + H+ [cytosol]
   Genes: k141_292_76

66. Galactitol transport via PEP:Pyr PTS
   Galactitol [extracellular space] + Phosphoenolpyruvate [cytosol] → Galactitol 1-phosphate [cytosol] + Pyruvate [cytosol]
   Genes: k141_109_88 or (k141_109_88 and k141_180_147) or (k141_180_147 and k141_85_62) or (k141_180_145 and k141_180_147 and k141_85_62)

67. D-galacturonate transport via proton symport, reversible
   D-Galacturonate [extracellular space] + H+ [extracellular space] → D-Galacturonate [cytosol] + H+ [cytosol]
   Genes: k141_292_76

68. D-galactose transport via ABC system, EC 3.6.3.17
   ATP [cytosol] + D-Galactose [extracellular space] + H2O [cytosol] → ADP [cytosol] + D-Galactose [cytosol] + H+ [cytosol] + Phosphate [cytosol]
   Genes: k141_238_63 or (k141_117_29 and k141_117_30 and k141_117_31)

69. D galactose transport in via proton symport
   D-Galactose [extracellular space] + H+ [extracellular space] → D-Galactose [cytosol] + H+ [cytosol]
   Genes: k141_169_187 or k141_242_1 or k141_292_26 or k141_292_64 or k141_99_161

70. D-glucosamine transport via PEP:Pyr PTS
   D-Glucosamine [extracellular space] + Phosphoenolpyruvate [cytosol] → D-Glucosamine 6-phosphate [cytosol] + Pyruvate [cytosol]
   Genes: k141_109_88 or k141_55_26 or k141_61_110 or (k141_109_88 and k141_116_99)

71. Gamma butyrobetaine transport in via ABC system
   ATP [cytosol] + Gamma-butyrobetaine [extracellular space] + H2O [cytosol] → ADP [cytosol] + Gamma-butyrobetaine [cytosol] + H+ [cytosol] + Phosphate [cytosol]
   Genes: k141_143_10 and k141_143_11

72. D-gluconate transport via proton symport, reversible
   D-Gluconate [extracellular space] + H+ [extracellular space] → D-Gluconate [cytosol] + H+ [cytosol]
   Genes: k141_180_75 or k141_326_2

73. D-glucuronate transport via proton symport, reversible
   D-Glucuronate [extracellular space] + H+ [extracellular space] → D-Glucuronate [cytosol] + H+ [cytosol]
   Genes: k141_119_52 or k141_292_76

74. D-glucose transport via ABC system, EC 3.6.3.17
   ATP [cytosol] + D-Glucose [extracellular space] + H2O [cytosol] → ADP [cytosol] + D-Glucose [cytosol] + H+ [cytosol] + Phosphate [cytosol]
   Genes: k141_185_68 or (k141_185_68 and k141_185_74) or (k141_117_29 and k141_117_30 and k141_117_31) or (k141_117_31 and k141_180_111 and k141_180_113)

75. D-glucose transport via PEP:Pyr PTS
   D-Glucose [extracellular space] + Phosphoenolpyruvate [cytosol] → D-Glucose 6-phosphate [cytosol] + Pyruvate [cytosol]
   Genes: k141_25_6 or k141_55_26 or (k141_109_87 and k141_190_2) or (k141_109_88 and k141_116_99) or (k141_109_88 and k141_169_144) or (k141_109_88 and k141_169_145) or (k141_109_88 and k141_169_146) or (k141_109_88 and k141_254_60) or (k141_109_88 and k141_190_2 and k141_254_60)

76. L-glutamine transport via ABC system, EC 3.6.3.21
   ATP [cytosol] + L-Glutamine [extracellular space] + H2O [cytosol] → ADP [cytosol] + L-Glutamine [cytosol] + H+ [cytosol] + Phosphate [cytosol]
   Genes: k141_130_49 or k141_169_51 or k141_169_52 or k141_315_38 or k141_89_29 or (k141_116_115 and k141_244_34) or (k141_315_38 and k141_315_39) or (k141_315_40 and k141_89_29) or (k141_169_49 and k141_169_51 and k141_315_38) or (k141_169_51 and k141_215_45 and k141_315_39 and k141_315_40)

77. Glucan transport via ATP transporter
   ATP [cytosol] + Beta-1,3/1,4-glucan (Barley, n=6, Glc beta1->3,4 Glc) [extracellular space] + H2O [cytosol] → ADP [cytosol] + Beta-1,3/1,4-glucan (Barley, n=6, Glc beta1->3,4 Glc) [cytosol] + H+ [cytosol] + Phosphate [cytosol]
   Genes: k141_238_33

78. Glucan transport via ATP transporter
   ATP [cytosol] + Beta-1,3/1,4-glucan (Barley, n=4, Glc beta1->3,4 Glc) [extracellular space] + H2O [cytosol] → ADP [cytosol] + Beta-1,3/1,4-glucan (Barley, n=4, Glc beta1->3,4 Glc) [cytosol] + H+ [cytosol] + Phosphate [cytosol]
   Genes: k141_238_33

79. L-glutamate transport via ABC system, EC 3.6.3.21
   ATP [cytosol] + L-Glutamate [extracellular space] + H2O [cytosol] → ADP [cytosol] + L-Glutamate [cytosol] + H+ [cytosol] + Phosphate [cytosol]
   Genes: k141_130_49 or k141_169_51 or k141_169_52 or k141_315_38 or (k141_169_51 and k141_169_52) or (k141_315_38 and k141_315_39) or (k141_116_112 and k141_116_113 and k141_116_114 and k141_116_115)

80. L glutamate transport via proton symport  reversible
   L-Glutamate [extracellular space] + H+ [extracellular space] → L-Glutamate [cytosol] + H+ [cytosol]
   Genes: k141_104_122 or k141_169_187 or k141_238_56 or k141_242_47

81. Na+/glutamate symport
   L-Glutamate [extracellular space] + Sodium [extracellular space] → L-Glutamate [cytosol] + Sodium [cytosol]
   Genes: k141_104_122 or k141_116_39 or k141_169_232 or k141_242_47

82. Glycerol 3 phosphate transport in via proton symport
   Glycerol 3-phosphate [extracellular space] + H+ [extracellular space] → Glycerol 3-phosphate [cytosol] + H+ [cytosol]
   Genes: k141_301_10

83. Glycine betaine transport via ABC system
   ATP [cytosol] + Glycine betaine [extracellular space] + H2O [cytosol] → ADP [cytosol] + Glycine betaine [cytosol] + H+ [cytosol] + Phosphate [cytosol]
   Genes: k141_143_10 or (k141_143_10 and k141_143_11) or (k141_143_10 and k141_143_8) or (k141_67_6 and k141_67_7) or (k141_143_10 and k141_143_8 and k141_67_7)

84. Glycine betaine transport via proton symport, reversible
   Glycine betaine [extracellular space] + H+ [extracellular space] → Glycine betaine [cytosol] + H+ [cytosol]
   Genes: k141_296_3

85. Sn-Glycerol 3-phosphate transport via ABC system, EC 3.6.3.20
   ATP [cytosol] + Glycerol 3-phosphate [extracellular space] + H2O [cytosol] → ADP [cytosol] + Glycerol 3-phosphate [cytosol] + H+ [cytosol] + Phosphate [cytosol]
   Genes: (k141_180_111 and k141_180_112) or (k141_180_113 and k141_180_114)

86. Glycerol-3-phosphate : phosphate antiporter
   Glycerol 3-phosphate [extracellular space] + Phosphate [cytosol] → Glycerol 3-phosphate [cytosol] + Phosphate [extracellular space]
   Genes: k141_147_10 or k141_147_36 or k141_301_10

87. Gly-Cys ABC transporters
   ATP [cytosol] + Gly-Cys [extracellular space] + H2O [cytosol] → ADP [cytosol] + Gly-Cys [cytosol] + Phosphate [cytosol]
   Genes: k141_190_16

88. Dipeptide transport via ABC system gly-gln
   ATP [cytosol] + Gly-Gln [extracellular space] + H2O [cytosol] → ADP [cytosol] + Gly-Gln [cytosol] + H+ [cytosol] + Phosphate [cytosol]
   Genes: k141_190_16

89. Tripeptide transport
   ATP [cytosol] + Glycine-glycine-glutamine tripeptide [extracellular space] + H2O [cytosol] → ADP [cytosol] + Glycine-glycine-glutamine tripeptide [cytosol] + H+ [cytosol] + Phosphate [cytosol]
   Genes: k141_190_16

90. Gly-Leu ABC transporters
   ATP [cytosol] + Gly-Leu [extracellular space] + H2O [cytosol] → ADP [cytosol] + Gly-Leu [cytosol] + Phosphate [cytosol]
   Genes: k141_190_16

91. Dipeptide transport via ABC system gly-met
   ATP [cytosol] + Gly-Met [extracellular space] + H2O [cytosol] → ADP [cytosol] + Gly-Met [cytosol] + H+ [cytosol] + Phosphate [cytosol]
   Genes: k141_190_16

92. Gly-Phe ABC transporters
   ATP [cytosol] + Gly-Phe [extracellular space] + H2O [cytosol] → ADP [cytosol] + Gly-Phe [cytosol] + Phosphate [cytosol]
   Genes: k141_190_16

93. Gly-Try ABC transporters
   ATP [cytosol] + Gly-Tyr [extracellular space] + H2O [cytosol] → ADP [cytosol] + Gly-Tyr [cytosol] + Phosphate [cytosol]
   Genes: k141_190_16

94. Glycine transport via ABC system
   ATP [cytosol] + Glycine [periplasm] + H2O [cytosol] → ADP [cytosol] + Glycine [cytosol] + H+ [cytosol] + Phosphate [cytosol]
   Genes: (k141_180_116 and k141_180_117 and k141_180_118 and k141_257_23) or (k141_215_41 and k141_215_42 and k141_215_44 and k141_215_45)

95. Glutathione transport
   ATP [cytosol] + Reduced glutathione [extracellular space] + H2O [cytosol] → ADP [cytosol] + Reduced glutathione [cytosol] + H+ [cytosol] + Phosphate [cytosol]
   Genes: (k141_169_51 and k141_169_52) or (k141_169_51 and k141_244_32) or (k141_209_7 and k141_315_58) or (k141_180_140 and k141_185_49 and k141_185_50 and k141_315_58) or (k141_180_140 and k141_185_50 and k141_238_33 and k141_315_58) or (k141_185_48 and k141_185_49 and k141_185_50 and k141_315_58) or (k141_185_48 and k141_185_50 and k141_238_33 and k141_315_58) or (k141_185_49 and k141_185_50 and k141_315_58 and k141_315_61) or (k141_185_50 and k141_238_33 and k141_315_58 and k141_315_61)

96. H2s transport (diffusion)
   Hydrogen sulfide [cytosol] ⇌ Hydrogen sulfide [extracellular space]
   Genes: none (spontaneous)

97. Hexadecanoate transport via proton symport
   H+ [periplasm] + Hexadecanoate (n-C16:0) [periplasm] → H+ [cytosol] + Hexadecanoate (n-C16:0) [cytosol]
   Genes: k141_244_71

98. Heme transport via ABC system, EC 3.6.3.41
   ATP [cytosol] + H2O [cytosol] + Protoheme [extracellular space] → ADP [cytosol] + H+ [cytosol] + Protoheme [cytosol] + Phosphate [cytosol]
   Genes: k141_154_11 or k141_238_13 or (k141_154_11 and k141_154_12)

99. Hexanesulfonate transport via ABC system
   ATP [cytosol] + H2O [cytosol] + Hexanesulfonate [extracellular space] → ADP [cytosol] + H+ [cytosol] + Hexanesulfonate [cytosol] + Phosphate [cytosol]
   Genes: k141_130_64 and k141_327_4

100. Mercury transport
   Mercury charged 2 [extracellular space] ⇌ Mercury charged 2 [cytosol]

101. L-histidine transport via ABC system, EC 3.6.3.21
   ATP [cytosol] + H2O [cytosol] + L-Histidine [extracellular space] → ADP [cytosol] + H+ [cytosol] + L-Histidine [cytosol] + Phosphate [cytosol]
   Genes: k141_130_49 or k141_169_51 or k141_169_52 or k141_244_32 or k141_244_33 or k141_244_34 or k141_244_36 or k141_315_38

102. L histidine reversible transport via proton symport
   H+ [extracellular space] + L-Histidine [extracellular space] → H+ [cytosol] + L-Histidine [cytosol]
   Genes: k141_238_56

103. Hydroxymethl pyrimidine phosphate ABC transport
   4-Amino-5-hydroxymethyl-2-methylpyrimidine [extracellular space] + ATP [cytosol] + H2O [cytosol] → 4-Amino-5-hydroxymethyl-2-methylpyrimidine [cytosol] + ADP [cytosol] + H+ [cytosol] + Phosphate [cytosol]
   Genes: k141_315_49

104. Ydroxyphenylacetate transport in via proton symporter
   4-Hydroxyphenylacetate [extracellular space] + H+ [extracellular space] → 4-Hydroxyphenylacetate [cytosol] + H+ [cytosol]
   Genes: k141_301_22

105. Hydroquinone transport inout via proton symport
   H+ [extracellular space] + Hydroquinone [extracellular space] ⇌ H+ [cytosol] + Hydroquinone [cytosol]

106. Indoleacetaldehyde transport  extracellular
   Indole 3 acetaldehyde [cytosol] ⇌ Indole 3 acetaldehyde [extracellular space]

107. L-isoleucine transport via ABC system
   ATP [cytosol] + H2O [cytosol] + L-Isoleucine [extracellular space] → ADP [cytosol] + H+ [cytosol] + L-Isoleucine [cytosol] + Phosphate [cytosol]
   Genes: k141_130_49 or k141_169_51 or k141_169_52 or k141_315_38 or (k141_180_116 and k141_180_117 and k141_180_118 and k141_180_119)

108. L isoleucine reversible transport via proton symport
   H+ [extracellular space] + L-Isoleucine [extracellular space] → H+ [cytosol] + L-Isoleucine [cytosol]
   Genes: k141_327_34

109. Inositol transport in via ABC transport
   ATP [cytosol] + H2O [cytosol] + Myo-Inositol [extracellular space] → ADP [cytosol] + H+ [cytosol] + Myo-Inositol [cytosol] + Phosphate [cytosol]
   Genes: k141_185_74

110. Inositol transport in via proton symport
   H+ [extracellular space] + Myo-Inositol [extracellular space] → H+ [cytosol] + Myo-Inositol [cytosol]
   Genes: k141_292_26 or k141_78_17 or k141_99_161

111. Inosine transport in via proton symport
   H+ [extracellular space] + Inosine [extracellular space] → H+ [cytosol] + Inosine [cytosol]
   Genes: k141_116_47 or k141_51_29

112. Isethionate transport via ABC system
   ATP [cytosol] + H2O [cytosol] + Isethionate [extracellular space] → ADP [cytosol] + H+ [cytosol] + Isethionate [cytosol] + Phosphate [cytosol]
   Genes: k141_130_64 and k141_327_4

113. Lactose transport via ABC system (import)
   ATP [cytosol] + H2O [cytosol] + Lactose [extracellular space] → ADP [cytosol] + H+ [cytosol] + Lactose [cytosol] + Phosphate [cytosol]
   Genes: k141_185_49 or k141_185_68 or (k141_180_112 and k141_180_113)

114. L-leucine transport via ABC system
   ATP [cytosol] + H2O [cytosol] + L-Leucine [extracellular space] → ADP [cytosol] + H+ [cytosol] + L-Leucine [cytosol] + Phosphate [cytosol]
   Genes: k141_130_49 or k141_169_51 or k141_169_52 or k141_315_38 or (k141_180_116 and k141_180_117 and k141_180_118 and k141_180_119)

115. L-leucine transport in via sodium symport
   L-Leucine [periplasm] + Sodium [periplasm] ⇌ L-Leucine [cytosol] + Sodium [cytosol]
   Genes: k141_327_34

Subsystem: Transport